One subsystem of output_orthofinder_from_IAI1 (PaulineGHG/aucomana), a genome-scale metabolic model of an organism or community that the file does not name: 4 reactions and 7 genes.

- L-alanine <-> D-alanine in the cytosol. alanine racemase 2, PLP-binding, encoded by (c5028) or (c1639).
- L-aspartate + 2-oxoglutarate <-> oxaloacetate + L-glutamate in the cytosol. aspartate aminotransferase, PLP-dependent, encoded by c1070.
- (S)-malate + NAD+ <-> oxaloacetate + NADH + H+ in the cytosol. malate dehydrogenase, NAD(P)-binding, encoded by (c3991) or (c1912).
- H+ + phosphoenolpyruvate + ADP -> pyruvate + ATP in the cytosol. pyruvate kinase I, encoded by (c2071) or (c2268).

Subsystem: anaerobic energy metabolism (invertebrates, cytosol)